Pathway: Metabolic pathways - Gimibacter soli (part 4 of 8)
KEGG pathway gso01100
Organism: Gimibacter soli (Prokaryotes > Bacteria > Alphaproteobacteria > Gimibacter)
The steps and any description are KEGG's general ones. This genome's genes are matched to them by orthology.

C5 isoprenoid biosynthesis, non-mevalonate pathway (module M00096, partly present)
Step 5: 2-Phospho-4-(cytidine 5'-diphospho)-2-C-methyl-D-erythritol <=> 2-C-Methyl-D-erythritol 2,4-cyclodiphosphate. 2-Phospho-4-(cytidine 5'-diphospho)-2-C-methyl-D-erythritol <=> 2-C-Methyl-D-erythritol 2,4-cyclodiphosphate + CMP (R05637, EC 4.6.1.12). Catalysed by 2-C-methyl-D-erythritol 4-phosphate cytidylyltransferase / 2-C-methyl-D-erythritol 2,4-cyclodiphosphate synthase: PH603_10325.
Step 6: 2-C-Methyl-D-erythritol 2,4-cyclodiphosphate <=> 1-Hydroxy-2-methyl-2-butenyl 4-diphosphate. 2-C-Methyl-D-erythritol 2,4-cyclodiphosphate + 2 Reduced ferredoxin <=> 1-Hydroxy-2-methyl-2-butenyl 4-diphosphate + H2O + 2 Oxidized ferredoxin (R08689, EC 1.17.7.1). Catalysed by (E)-4-hydroxy-3-methylbut-2-enyl-diphosphate synthase: ispG (PH603_00060). Alternatively: 1-Hydroxy-2-methyl-2-butenyl 4-diphosphate + H2O + Oxidized flavodoxin <=> 2-C-Methyl-D-erythritol 2,4-cyclodiphosphate + Reduced flavodoxin (R10859, EC 1.17.7.3). Catalysed by (E)-4-hydroxy-3-methylbut-2-enyl-diphosphate synthase: ispG.
Step 7: 1-Hydroxy-2-methyl-2-butenyl 4-diphosphate <=> Isopentenyl diphosphate. 1-Hydroxy-2-methyl-2-butenyl 4-diphosphate + 2 Reduced ferredoxin + 2 H+ <=> Isopentenyl diphosphate + 2 Oxidized ferredoxin + H2O (R05884, EC 1.17.7.4). Catalysed by 4-hydroxy-3-methylbut-2-en-1-yl diphosphate reductase: ispH (PH603_13915).
Step 8: Isopentenyl diphosphate <=> Dimethylallyl diphosphate. Reaction R01123. No gene is listed for this step.

Pimeloyl-ACP biosynthesis, BioC-BioH pathway, malonyl-ACP => pimeloyl-ACP (module M00572, partly present)
Step 1: Malonyl-[acyl-carrier protein] <=> Malonyl-[acp] methyl ester. Reaction R09543. No gene is listed for this step.
Step 2: Malonyl-[acp] methyl ester <=> 3-Ketoglutaryl-[acp] methyl ester. Malonyl-[acp] methyl ester + Malonyl-[acyl-carrier protein] <=> 3-Ketoglutaryl-[acp] methyl ester + CO2 + Acyl-carrier protein (R10115, EC 2.3.1.179). Catalysed by 3-oxoacyl-[acyl-carrier-protein] synthase II: fabF.
Step 3: 3-Ketoglutaryl-[acp] methyl ester <=> 3-Hydroxyglutaryl-[acp] methyl ester. 3-Ketoglutaryl-[acp] methyl ester + NADPH + H+ <=> 3-Hydroxyglutaryl-[acp] methyl ester + NADP+ (R10116, EC 1.1.1.100). Catalysed by 3-oxoacyl-[acyl-carrier protein] reductase: fabG.
Step 4: 3-Hydroxyglutaryl-[acp] methyl ester <=> Enoylglutaryl-[acp] methyl ester. 3-Hydroxyglutaryl-[acp] methyl ester <=> Enoylglutaryl-[acp] methyl ester + H2O (R10117, EC 4.2.1.59). Catalysed by 3-hydroxyacyl-[acyl-carrier-protein] dehydratase: fabZ.
Step 5: Enoylglutaryl-[acp] methyl ester <=> Glutaryl-[acp] methyl ester. Enoylglutaryl-[acp] methyl ester + NADPH + H+ <=> Glutaryl-[acp] methyl ester + NADP+ (R10118, EC 1.3.1.10). Catalysed by enoyl-[acyl-carrier protein] reductase I: PH603_08830.
Step 6: Glutaryl-[acp] methyl ester <=> 3-Ketopimeloyl-[acp] methyl ester. Glutaryl-[acp] methyl ester + Malonyl-[acyl-carrier protein] <=> 3-Ketopimeloyl-[acp] methyl ester + CO2 + Acyl-carrier protein (R10119, EC 2.3.1.179). Catalysed by 3-oxoacyl-[acyl-carrier-protein] synthase II: fabF.
Step 7: 3-Ketopimeloyl-[acp] methyl ester <=> 3-Hydroxypimeloyl-[acp] methyl ester. 3-Ketopimeloyl-[acp] methyl ester + NADPH + H+ <=> 3-Hydroxypimeloyl-[acp] methyl ester + NADP+ (R10120, EC 1.1.1.100). Catalysed by 3-oxoacyl-[acyl-carrier protein] reductase: fabG.
Step 8: 3-Hydroxypimeloyl-[acp] methyl ester <=> Enoylpimeloyl-[acp] methyl ester. 3-Hydroxypimeloyl-[acp] methyl ester <=> Enoylpimeloyl-[acp] methyl ester + H2O (R10121, EC 4.2.1.59). Catalysed by 3-hydroxyacyl-[acyl-carrier-protein] dehydratase: fabZ.
Step 9: Enoylpimeloyl-[acp] methyl ester <=> Pimeloyl-[acyl-carrier protein] methyl ester. Enoylpimeloyl-[acp] methyl ester + NADPH + H+ <=> Pimeloyl-[acyl-carrier protein] methyl ester + NADP+ (R10122, EC 1.3.1.10). Catalysed by enoyl-[acyl-carrier protein] reductase I: PH603_08830.
Step 10: Pimeloyl-[acyl-carrier protein] methyl ester <=> Pimeloyl-[acyl-carrier protein]. Reaction R09725. No gene is listed for this step.

Ubiquinone biosynthesis, prokaryotes, chorismate (+ polyprenyl-PP) => ubiquinol (module M00117, partly present)
Step 1: Chorismate <=> 4-Hydroxybenzoate. Reaction R01302. No gene is listed for this step.
Step 2: 4-Hydroxybenzoate + all-trans-Polyprenyl diphosphate <=> 4-Hydroxy-3-polyprenylbenzoate. all-trans-Polyprenyl diphosphate + 4-Hydroxybenzoate <=> 4-Hydroxy-3-polyprenylbenzoate + Diphosphate (R05000, EC 2.5.1.39). Catalysed by 4-hydroxybenzoate polyprenyltransferase: ubiA (PH603_14100).
Step 3: 4-Hydroxy-3-polyprenylbenzoate <=> 2-Polyprenylphenol. 2-Polyprenylphenol + CO2 <=> 4-Hydroxy-3-polyprenylbenzoate (R04985, EC 4.1.1.98). Catalysed by 4-hydroxy-3-polyprenylbenzoate decarboxylase: PH603_14860; flavin prenyltransferase: PH603_15345.
Step 4: 2-Polyprenylphenol <=> 2-Polyprenyl-6-hydroxyphenol. Reaction R08768. No gene is listed for this step.
Step 5: 2-Polyprenyl-6-hydroxyphenol <=> 2-Polyprenyl-6-methoxyphenol. 2-Polyprenyl-6-hydroxyphenol + S-Adenosyl-L-methionine <=> 2-Polyprenyl-6-methoxyphenol + S-Adenosyl-L-homocysteine (R08769, EC 2.1.1.222). Catalysed by 2-polyprenyl-6-hydroxyphenyl methylase / 3-demethylubiquinone-9 3-methyltransferase: ubiG (PH603_00085).
Step 6: 2-Polyprenyl-6-methoxyphenol <=> 2-Methoxy-6-all-trans-polyprenyl-1,4-benzoquinol. 2-Polyprenyl-6-methoxyphenol + Oxygen <=> 2-Methoxy-6-all-trans-polyprenyl-1,4-benzoquinol + H2O (R12658, EC 1.14.13.-). Catalysed by 2-octaprenyl-6-methoxyphenol hydroxylase: PH603_02420.
Step 7: 2-Methoxy-6-all-trans-polyprenyl-1,4-benzoquinol <=> 5-Methoxy-2-methyl-3-(all-trans-polyprenyl)benzene-1,4-diol. S-Adenosyl-L-methionine + 2-Methoxy-6-all-trans-polyprenyl-1,4-benzoquinol <=> S-Adenosyl-L-homocysteine + 5-Methoxy-2-methyl-3-(all-trans-polyprenyl)benzene-1,4-diol (R09737, EC 2.1.1.201). Catalysed by demethylmenaquinone methyltransferase / 2-methoxy-6-polyprenyl-1,4-benzoquinol methylase: ubiE (PH603_01170).
Step 8: 5-Methoxy-2-methyl-3-(all-trans-polyprenyl)benzene-1,4-diol <=> 3-Demethylubiquinol. 5-Methoxy-2-methyl-3-(all-trans-polyprenyl)benzene-1,4-diol + Reduced acceptor + Oxygen <=> 3-Demethylubiquinol + Acceptor + H2O (R12067, EC 1.14.99.60). Catalysed by 3-demethoxyubiquinol 3-hydroxylase: PH603_04280.
Step 9: 3-Demethylubiquinol <=> Ubiquinol. S-Adenosyl-L-methionine + 3-Demethylubiquinol <=> S-Adenosyl-L-homocysteine + Ubiquinol (R12657, EC 2.1.1.64). Catalysed by 2-polyprenyl-6-hydroxyphenyl methylase / 3-demethylubiquinone-9 3-methyltransferase: ubiG.

Ethylmalonyl pathway (module M00373, partly present)
Step 1: Acetyl-CoA <=> Acetoacetyl-CoA. Reaction R00238 (PH603_03835, PH603_08915, PH603_09375), as in step 28 of module M00087.
Step 2: Acetoacetyl-CoA <=> (R)-3-Hydroxybutanoyl-CoA. (R)-3-Hydroxybutanoyl-CoA + NADP+ <=> Acetoacetyl-CoA + NADPH + H+ (R01977, EC 1.1.1.36). Catalysed by acetoacetyl-CoA reductase: phbB (PH603_06875).
Step 3: (R)-3-Hydroxybutanoyl-CoA <=> Crotonoyl-CoA. (R)-3-Hydroxybutanoyl-CoA <=> Crotonoyl-CoA + H2O (R03027, EC 4.2.1.55). Catalysed by 3-hydroxybutyryl-CoA dehydratase: PH603_04430.
Step 4: Crotonoyl-CoA <=> (2S)-Ethylmalonyl-CoA. Reaction R09291. No gene is listed for this step.
Step 5: (2S)-Ethylmalonyl-CoA <=> (2R)-Ethylmalonyl-CoA (R09979, EC 5.1.99.1). Catalysed by methylmalonyl-CoA/ethylmalonyl-CoA epimerase: mce.
Step 6: (2R)-Ethylmalonyl-CoA <=> (2S)-Methylsuccinyl-CoA. Reaction R09292. No gene is listed for this step.
Step 7: (2S)-Methylsuccinyl-CoA <=> 2-Methylfumaryl-CoA. Reaction R09293. No gene is listed for this step.
Step 8: 2-Methylfumaryl-CoA <=> L-erythro-3-Methylmalyl-CoA. Reaction R05076. No gene is listed for this step.
Step 9: L-erythro-3-Methylmalyl-CoA <=> Propanoyl-CoA + Glyoxylate. Reaction R00934. No gene is listed for this step.
Step 10: Glyoxylate <=> L-Malyl-CoA. Reaction R00473. No gene is listed for this step.
Step 11: L-Malyl-CoA <=> (S)-Malate. Reaction R10612. No gene is listed for this step.
Step 12: From the product of step 9: Propanoyl-CoA <=> (S)-Methylmalonyl-CoA. Reaction R01859 (PH603_07850, PH603_07840), as in step 1 of module M00741.
Step 13: (S)-Methylmalonyl-CoA <=> (R)-Methylmalonyl-CoA. Reaction R02765 (mce), as in step 2 of module M00741.
Step 14: (R)-Methylmalonyl-CoA <=> Succinyl-CoA. Reaction R00833 (scpA, PH603_10555), as in step 3 of module M00741.

NAD biosynthesis, tryptophan => quinolinate => NAD (module M00912, partly present)
Step 1: L-Tryptophan <=> L-Formylkynurenine. L-Tryptophan + Oxygen <=> L-Formylkynurenine (R00678, EC 1.13.11.11). Catalysed by tryptophan 2,3-dioxygenase: PH603_14400.
Step 2: L-Formylkynurenine <=> L-Kynurenine. L-Formylkynurenine + H2O <=> Formate + L-Kynurenine (R01959, EC 3.5.1.9). Catalysed by arylformamidase: kynB (PH603_14405).
Step 3: L-Kynurenine <=> 3-Hydroxy-L-kynurenine. Reaction R01960. No gene is listed for this step.
Step 4: 3-Hydroxy-L-kynurenine <=> 3-Hydroxyanthranilate. 3-Hydroxy-L-kynurenine + H2O <=> 3-Hydroxyanthranilate + L-Alanine (R02668, EC 3.7.1.3). Catalysed by kynureninase: kynU (PH603_06075), kynU (PH603_12440).
Step 5: 3-Hydroxyanthranilate <=> 2-Amino-3-carboxymuconate semialdehyde. 3-Hydroxyanthranilate + Oxygen <=> 2-Amino-3-carboxymuconate semialdehyde (R02665, EC 1.13.11.6). Catalysed by 3-hydroxyanthranilate 3,4-dioxygenase: nbaC (PH603_12380).
Step 6: 2-Amino-3-carboxymuconate semialdehyde <=> Quinolinate. Quinolinate + H2O <=> 2-Amino-3-carboxymuconate semialdehyde (R04293). Non-enzymatic.
Step 7: Quinolinate <=> Nicotinate D-ribonucleotide. Reaction R03348 (nadC), as in step 3 of module M00115.
Step 8: Nicotinate D-ribonucleotide <=> Deamino-NAD+. Reaction R03005 (PH603_15200), as in step 4 of module M00115.
Step 9: Deamino-NAD+ <=> NAD+. Reaction R00189 (PH603_10700), as in step 5 of module M00115.

Ubiquinone biosynthesis, O2-independent, prokaryotes, chorismate (+ polyprenyl-PP) => ubiquinol (module M00989, partly present)
Step 1: Chorismate <=> 4-Hydroxybenzoate. Reaction R01302. No gene is listed for this step.
Step 2: 4-Hydroxybenzoate + all-trans-Polyprenyl diphosphate <=> 4-Hydroxy-3-polyprenylbenzoate. Reaction R05000 (ubiA), as in step 2 of module M00117.
Step 3: 4-Hydroxy-3-polyprenylbenzoate <=> 2-Polyprenylphenol. Reaction R04985 (PH603_14860, PH603_15345), as in step 3 of module M00117.
Step 4: 2-Polyprenylphenol <=> 2-Polyprenyl-6-hydroxyphenol. 2-Polyprenylphenol + Prephenate + Acceptor <=> 2-Polyprenyl-6-hydroxyphenol + Phenylpyruvate + CO2 + Reduced acceptor (R13439, EC 1.97.1.15). Catalysed by 2-(all-trans-polyprenyl)phenol 6-hydroxylase (prephenate) UbiU: PH603_07220; 2-(all-trans-polyprenyl)phenol 6-hydroxylase (prephenate) UbiV: PH603_07225.
Step 5: 2-Polyprenyl-6-hydroxyphenol <=> 2-Polyprenyl-6-methoxyphenol. Reaction R08769 (ubiG), as in step 5 of module M00117.
Step 6: 2-Polyprenyl-6-methoxyphenol <=> 2-Methoxy-6-all-trans-polyprenyl-1,4-benzoquinol. 2-Polyprenyl-6-methoxyphenol + Prephenate + Acceptor <=> 2-Methoxy-6-all-trans-polyprenyl-1,4-benzoquinol + Phenylpyruvate + CO2 + Reduced acceptor (R13440, EC 1.97.1.15). Catalysed by 2-(all-trans-polyprenyl)phenol 6-hydroxylase (prephenate) UbiU: PH603_07220; 2-(all-trans-polyprenyl)phenol 6-hydroxylase (prephenate) UbiV: PH603_07225.
Step 7: 2-Methoxy-6-all-trans-polyprenyl-1,4-benzoquinol <=> 5-Methoxy-2-methyl-3-(all-trans-polyprenyl)benzene-1,4-diol. Reaction R09737 (ubiE), as in step 7 of module M00117.
Step 8: 5-Methoxy-2-methyl-3-(all-trans-polyprenyl)benzene-1,4-diol <=> 3-Demethylubiquinol. 5-Methoxy-2-methyl-3-(all-trans-polyprenyl)benzene-1,4-diol + Prephenate + Acceptor <=> 3-Demethylubiquinol + Phenylpyruvate + CO2 + Reduced acceptor (R13441, EC 1.97.1.15). Catalysed by 2-(all-trans-polyprenyl)phenol 6-hydroxylase (prephenate) UbiU: PH603_07220; 2-(all-trans-polyprenyl)phenol 6-hydroxylase (prephenate) UbiV: PH603_07225.
Step 9: 3-Demethylubiquinol <=> Ubiquinol. Reaction R12657 (ubiG), as in step 9 of module M00117.

PreQ1 biosynthesis, GTP => 7-Aminomethyl-7-deazaguanine (module M00988, partly present)
Step 1: GTP <=> Formamidopyrimidine nucleoside triphosphate. Reaction R00428 (folE), as in step 1 of module M00126.
Step 2: Formamidopyrimidine nucleoside triphosphate <=> 2,5-Diaminopyrimidine nucleoside triphosphate. Reaction R05046 (folE), as in step 2 of module M00126.
Step 3: 2,5-Diaminopyrimidine nucleoside triphosphate <=> 2,5-Diamino-6-(5'-triphosphoryl-3',4'-trihydroxy-2'-oxopentyl)-amino-4-oxopyrimidine. Reaction R05048 (folE), as in step 3 of module M00126.
Step 4: 2,5-Diamino-6-(5'-triphosphoryl-3',4'-trihydroxy-2'-oxopentyl)-amino-4-oxopyrimidine <=> 7,8-Dihydroneopterin 3'-triphosphate. Reaction R04639 (folE), as in step 4 of module M00126.
Step 5: 7,8-Dihydroneopterin 3'-triphosphate <=> 6-Carboxy-5,6,7,8-tetrahydropterin. Reaction R09959. No gene is listed for this step.
Step 6: 6-Carboxy-5,6,7,8-tetrahydropterin <=> 7-Carboxy-7-carbaguanine. 6-Carboxy-5,6,7,8-tetrahydropterin <=> 7-Carboxy-7-carbaguanine + Ammonia (R10002, EC 4.3.99.3). Catalysed by 7-carboxy-7-deazaguanine synthase: queE (PH603_11460).
Step 7: 7-Carboxy-7-carbaguanine <=> 7-Cyano-7-carbaguanine. 2 ATP + Ammonia + 7-Carboxy-7-carbaguanine <=> 2 AMP + 2 Diphosphate + 7-Cyano-7-carbaguanine (R09978, EC 6.3.4.20). Catalysed by 7-cyano-7-deazaguanine synthase: queC (PH603_11455).
Step 8: 7-Cyano-7-carbaguanine <=> 7-Aminomethyl-7-carbaguanine. 7-Aminomethyl-7-carbaguanine + 2 NADP+ <=> 7-Cyano-7-carbaguanine + 2 NADPH + 2 H+ (R07605, EC 1.7.1.13). Catalysed by 7-cyano-7-deazaguanine reductase: queF (PH603_11470).

De novo pyrimidine biosynthesis, glutamine (+ PRPP) => UMP (module M00051, partly present)
Step 1: L-Glutamine <=> Carbamoyl phosphate. 2 ATP + L-Glutamine + HCO3- + H2O <=> 2 ADP + Orthophosphate + L-Glutamate + Carbamoyl phosphate (R00575, EC 6.3.5.5). Catalysed by carbamoyl-phosphate synthase large subunit: carB (PH603_05440), PH603_10980; carbamoyl-phosphate synthase small subunit: carA (PH603_05445).
Step 2: Carbamoyl phosphate <=> N-Carbamoyl-L-aspartate. Carbamoyl phosphate + L-Aspartate <=> Orthophosphate + N-Carbamoyl-L-aspartate (R01397, EC 2.1.3.2). Catalysed by aspartate carbamoyltransferase catalytic subunit: PH603_08060, PH603_15070.
Step 3: N-Carbamoyl-L-aspartate <=> (S)-Dihydroorotate. (S)-Dihydroorotate + H2O <=> N-Carbamoyl-L-aspartate (R01993, EC 3.5.2.3). Catalysed by dihydroorotase: pyrC (PH603_08055), PH603_14705, PH603_14805.
Step 4: (S)-Dihydroorotate <=> Orotate. (S)-Dihydroorotate + Quinone <=> Orotate + Hydroquinone (R01868, EC 1.3.5.2). Catalysed by dihydroorotate dehydrogenase: PH603_02100.
Step 5: Orotate + 5-Phospho-alpha-D-ribose 1-diphosphate <=> Orotidine 5'-phosphate. Orotidine 5'-phosphate + Diphosphate <=> Orotate + 5-Phospho-alpha-D-ribose 1-diphosphate (R01870, EC 2.4.2.10). Catalysed by orotate phosphoribosyltransferase: pyrE (PH603_08220).
Step 6: Orotidine 5'-phosphate <=> UMP. Orotidine 5'-phosphate <=> UMP + CO2 (R00965, EC 4.1.1.23). Catalysed by orotidine-5'-phosphate decarboxylase: pyrF (PH603_03125).

Leucine degradation, leucine => acetoacetate + acetyl-CoA (module M00036, partly present)
Step 1: L-Leucine <=> 4-Methyl-2-oxopentanoate. L-Leucine + 2-Oxoglutarate <=> 4-Methyl-2-oxopentanoate + L-Glutamate (R01090, EC 2.6.1.42). Catalysed by branched-chain amino acid aminotransferase: PH603_13720.
Step 2: 4-Methyl-2-oxopentanoate + Enzyme N6-(lipoyl)lysine => [Dihydrolipoyllysine-residue (2-methylpropanoyl)transferase] S-(3-methylbutanoyl)dihydrolipoyllysine. Reaction R07601 then R07602. No gene is listed for this step.
Step 3: [Dihydrolipoyllysine-residue (2-methylpropanoyl)transferase] S-(3-methylbutanoyl)dihydrolipoyllysine <=> 3-Methylbutanoyl-CoA + Enzyme N6-(dihydrolipoyl)lysine. Reaction R04097. No gene is listed for this step.
Step 4: Enzyme N6-(dihydrolipoyl)lysine <=> Enzyme N6-(lipoyl)lysine. Reaction R07618 (lpdA), as in step 6 of module M00009.
Step 5: From the product of step 3: 3-Methylbutanoyl-CoA <=> 3-Methylcrotonyl-CoA. 3-Methylbutanoyl-CoA + FAD <=> 3-Methylcrotonyl-CoA + FADH2 (R04095, EC 1.3.8.4, 1.3.8.7). Catalysed by acyl-CoA dehydrogenase: PH603_08900; isovaleryl-CoA dehydrogenase: PH603_09065, PH603_16420.
Step 6: 3-Methylcrotonyl-CoA <=> 3-Methylglutaconyl-CoA. ATP + 3-Methylcrotonyl-CoA + HCO3- <=> ADP + Orthophosphate + 3-Methylglutaconyl-CoA (R04138, EC 6.4.1.4). Catalysed by 3-methylcrotonyl-CoA carboxylase alpha subunit: PH603_09070; 3-methylcrotonyl-CoA carboxylase beta subunit: PH603_09080.
Step 7: 3-Methylglutaconyl-CoA <=> (S)-3-Hydroxy-3-methylglutaryl-CoA. (S)-3-Hydroxy-3-methylglutaryl-CoA <=> 3-Methylglutaconyl-CoA + H2O (R02085, EC 4.2.1.18). Catalysed by methylglutaconyl-CoA hydratase: PH603_09075.
Step 8: (S)-3-Hydroxy-3-methylglutaryl-CoA <=> Acetoacetate. (S)-3-Hydroxy-3-methylglutaryl-CoA <=> Acetyl-CoA + Acetoacetate (R01360, EC 4.1.3.4). Catalysed by hydroxymethylglutaryl-CoA lyase: PH603_12000, PH603_14925.

Tryptophan metabolism, tryptophan => kynurenine => 2-aminomuconate (module M00038, partly present)
Step 1: L-Tryptophan <=> L-Formylkynurenine. Reaction R00678 (PH603_14400), as in step 1 of module M00912.
Step 2: L-Formylkynurenine <=> L-Kynurenine. Reaction R01959 (kynB), as in step 2 of module M00912.
Step 3: L-Kynurenine <=> 3-Hydroxy-L-kynurenine. Reaction R01960. No gene is listed for this step.
Step 4: 3-Hydroxy-L-kynurenine <=> 3-Hydroxyanthranilate. Reaction R02668 (kynU), as in step 4 of module M00912.
Step 5: 3-Hydroxyanthranilate <=> 2-Amino-3-carboxymuconate semialdehyde. Reaction R02665 (nbaC), as in step 5 of module M00912.
Step 6: 2-Amino-3-carboxymuconate semialdehyde <=> 2-Aminomuconate semialdehyde. 2-Amino-3-carboxymuconate semialdehyde <=> 2-Aminomuconate semialdehyde + CO2 (R04323, EC 4.1.1.45). Catalysed by aminocarboxymuconate-semialdehyde decarboxylase: PH603_12375.
Step 7: 2-Aminomuconate semialdehyde <=> 2-Aminomuconate. 2-Aminomuconate semialdehyde + NAD+ + H2O <=> 2-Aminomuconate + H+ + NADH (R03889, EC 1.2.1.32). Catalysed by aminomuconate-semialdehyde/2-hydroxymuconate-6-semialdehyde dehydrogenase: PH603_02970, PH603_12410.

Siroheme biosynthesis, glutamyl-tRNA => siroheme (module M00846, partly present)
Step 1: L-Glutamyl-tRNA(Glu) <=> (S)-4-Amino-5-oxopentanoate. Reaction R04109. No gene is listed for this step.
Step 2: (S)-4-Amino-5-oxopentanoate <=> 5-Aminolevulinate. Reaction R02272. No gene is listed for this step.
Step 3: 5-Aminolevulinate <=> Porphobilinogen. Reaction R00036 (hemB), as in step 4 of module M00121.
Step 4: Porphobilinogen <=> Hydroxymethylbilane. Reaction R00084 (hemC), as in step 5 of module M00121.
Step 5: Hydroxymethylbilane <=> Uroporphyrinogen III. Reaction R03165 (PH603_03245), as in step 6 of module M00121.
Step 6: Uroporphyrinogen III <=> Precorrin 2. 2 S-Adenosyl-L-methionine + Uroporphyrinogen III <=> 2 S-Adenosyl-L-homocysteine + Precorrin 2 (R03194, EC 2.1.1.107). Catalysed by uroporphyrin-III C-methyltransferase / precorrin-2 dehydrogenase / sirohydrochlorin ferrochelatase: cysG (PH603_04530), cysG (PH603_12545).
Step 7: Precorrin 2 <=> Sirohydrochlorin. Precorrin 2 + NAD+ <=> Sirohydrochlorin + NADH + H+ (R03947, EC 1.3.1.76). Catalysed by uroporphyrin-III C-methyltransferase / precorrin-2 dehydrogenase / sirohydrochlorin ferrochelatase: cysG.
Step 8: Sirohydrochlorin <=> Siroheme. Siroheme + 2 H+ <=> Fe2+ + Sirohydrochlorin (R02864, EC 4.99.1.4). Catalysed by uroporphyrin-III C-methyltransferase / precorrin-2 dehydrogenase / sirohydrochlorin ferrochelatase: cysG.

Thiamine biosynthesis, prokaryotes, AIR (+ DXP/tyrosine) => TMP/TPP (module M00127, partly present)
Step 1: Sulfur-carrier protein <=> Adenylyl-[sulfur-carrier protein]. Reaction R07459. No gene is listed for this step.
Step 2: Adenylyl-[sulfur-carrier protein] <=> Thiocarboxy-[sulfur-carrier protein]. Reaction R07461. No gene is listed for this step.
Step 3: New starting compound: L-Tyrosine <=> Iminoglycine. Reaction R10246. No gene is listed for this step.
Step 4: 1-Deoxy-D-xylulose 5-phosphate + Iminoglycine + Thiocarboxy-[sulfur-carrier protein] <=> 2-[(2R,5Z)-2-Carboxy-4-methylthiazol-5(2H)-ylidene]ethyl phosphate. 1-Deoxy-D-xylulose 5-phosphate + Iminoglycine + Thiocarboxy-[sulfur-carrier protein] <=> 2-[(2R,5Z)-2-Carboxy-4-methylthiazol-5(2H)-ylidene]ethyl phosphate + Sulfur-carrier protein + 2 H2O (R10247, EC 2.8.1.10). Catalysed by thiazole synthase: thiS (PH603_09465).
Step 5: 2-[(2R,5Z)-2-Carboxy-4-methylthiazol-5(2H)-ylidene]ethyl phosphate <=> 2-(2-Carboxy-4-methylthiazol-5-yl)ethyl phosphate. Reaction R09977. No gene is listed for this step.
Step 6: New starting compound: Aminoimidazole ribotide <=> 4-Amino-2-methyl-5-(phosphooxymethyl)pyrimidine. Aminoimidazole ribotide + S-Adenosyl-L-methionine <=> 4-Amino-2-methyl-5-(phosphooxymethyl)pyrimidine + 5'-Deoxyadenosine + L-Methionine + Formate + CO (R03472, EC 4.1.99.17). Catalysed by phosphomethylpyrimidine synthase: thiC (PH603_08325).
Step 7: 4-Amino-2-methyl-5-(phosphooxymethyl)pyrimidine <=> 4-Amino-5-hydroxymethyl-2-methylpyrimidine diphosphate. ATP + 4-Amino-2-methyl-5-(phosphooxymethyl)pyrimidine <=> ADP + 4-Amino-5-hydroxymethyl-2-methylpyrimidine diphosphate (R04509, EC 2.7.4.7). Catalysed by hydroxymethylpyrimidine/phosphomethylpyrimidine kinase: thiD (PH603_14665).
Step 8: 4-Amino-5-hydroxymethyl-2-methylpyrimidine diphosphate + 2-(2-Carboxy-4-methylthiazol-5-yl)ethyl phosphate <=> Thiamin monophosphate. 4-Amino-5-hydroxymethyl-2-methylpyrimidine diphosphate + 2-(2-Carboxy-4-methylthiazol-5-yl)ethyl phosphate <=> Thiamin monophosphate + Diphosphate + CO2 (R10712, EC 2.5.1.3). Catalysed by thiamine-phosphate pyrophosphorylase: PH603_02465, thiE (PH603_15460).
Step 9: Thiamin monophosphate <=> Thiamin diphosphate. ATP + Thiamin monophosphate <=> ADP + Thiamin diphosphate (R00617, EC 2.7.4.16). Catalysed by thiamine-monophosphate kinase: thiL (PH603_10615).

Pyridoxal phosphate biosynthesis, erythrose-4P => pyridoxal-P (module M00124, partly present)
Step 1: D-Erythrose 4-phosphate <=> 4-Phospho-D-erythronate. Reaction R01825. No gene is listed for this step.
Step 2: 4-Phospho-D-erythronate <=> 2-Oxo-3-hydroxy-4-phosphobutanoate. Reaction R04210. No gene is listed for this step.
Step 3: 2-Oxo-3-hydroxy-4-phosphobutanoate <=> O-Phospho-4-hydroxy-L-threonine. O-Phospho-4-hydroxy-L-threonine + 2-Oxoglutarate <=> 2-Oxo-3-hydroxy-4-phosphobutanoate + L-Glutamate (R05085, EC 2.6.1.52). Catalysed by phosphoserine aminotransferase: PH603_14635.
Step 4: O-Phospho-4-hydroxy-L-threonine <=> 2-Amino-3-oxo-4-phosphonooxybutyrate. O-Phospho-4-hydroxy-L-threonine + NAD+ <=> 2-Amino-3-oxo-4-phosphonooxybutyrate + NADH + H+ (R05681, EC 1.1.1.262). Catalysed by 4-hydroxythreonine-4-phosphate dehydrogenase: pdxA (PH603_09620).
Step 5: 2-Amino-3-oxo-4-phosphonooxybutyrate <=> 3-Amino-2-oxopropyl phosphate. 2-Amino-3-oxo-4-phosphonooxybutyrate <=> 3-Amino-2-oxopropyl phosphate + CO2 (R07406, EC 1.1.1.262). Catalysed by 4-hydroxythreonine-4-phosphate dehydrogenase: pdxA.
Step 6: 3-Amino-2-oxopropyl phosphate <=> Pyridoxine phosphate. 3-Amino-2-oxopropyl phosphate + 1-Deoxy-D-xylulose 5-phosphate <=> Pyridoxine phosphate + Orthophosphate + 2 H2O (R05838, EC 2.6.99.2). Catalysed by pyridoxine 5-phosphate synthase: PH603_08230.
Step 7: Pyridoxine phosphate <=> Pyridoxal phosphate. Pyridoxine phosphate + Oxygen <=> Hydrogen peroxide + Pyridoxal phosphate (R00278, EC 1.4.3.5). Catalysed by pyridoxamine 5'-phosphate oxidase: pdxH (PH603_08845).

Phenylacetate degradation, phenylaxetate => acetyl-CoA/succinyl-CoA (module M00878, partly present)
Step 1: Phenylacetic acid <=> Phenylacetyl-CoA. Reaction R02539. No gene is listed for this step.
Step 2: Phenylacetyl-CoA <=> 2-(1,2-Epoxy-1,2-dihydrophenyl)acetyl-CoA. Reaction R09838. No gene is listed for this step.
Step 3: 2-(1,2-Epoxy-1,2-dihydrophenyl)acetyl-CoA <=> 2-Oxepin-2(3H)-ylideneacetyl-CoA (R09837, EC 5.3.3.18). Catalysed by 2-(1,2-epoxy-1,2-dihydrophenyl)acetyl-CoA isomerase: PH603_10510.
Step 4: 2-Oxepin-2(3H)-ylideneacetyl-CoA <=> 3-Oxo-5,6-dehydrosuberyl-CoA semialdehyde. Reaction R09836. No gene is listed for this step.
Step 5: 3-Oxo-5,6-dehydrosuberyl-CoA semialdehyde <=> 3-Oxo-5,6-dehydrosuberyl-CoA. Reaction R09820. No gene is listed for this step.
Step 6: 3-Oxo-5,6-dehydrosuberyl-CoA <=> 5-Carboxy-2-pentenoyl-CoA. 3-Oxo-5,6-dehydrosuberyl-CoA + CoA <=> 5-Carboxy-2-pentenoyl-CoA + Acetyl-CoA (R09839, EC 2.3.1.223). Catalysed by 3-oxo-5,6-didehydrosuberyl-CoA/3-oxoadipyl-CoA thiolase: pcaF (PH603_13300); 2-(1,2-epoxy-1,2-dihydrophenyl)acetyl-CoA isomerase: PH603_10510.
Step 7: 5-Carboxy-2-pentenoyl-CoA <=> (3S)-3-Hydroxyadipyl-CoA. 5-Carboxy-2-pentenoyl-CoA + H2O <=> (3S)-3-Hydroxyadipyl-CoA (R06942, EC 4.2.1.17). Catalysed by enoyl-CoA hydratase: PH603_01155; 3-hydroxyacyl-CoA dehydrogenase / enoyl-CoA hydratase / 3-hydroxybutyryl-CoA epimerase: PH603_03830.
Step 8: (3S)-3-Hydroxyadipyl-CoA <=> 3-Oxoadipyl-CoA. (3S)-3-Hydroxyadipyl-CoA + NAD+ <=> 3-Oxoadipyl-CoA + NADH + H+ (R06941, EC 1.1.1.157, 1.1.1.35). Catalysed by 3-hydroxybutyryl-CoA dehydrogenase: PH603_04240; 3-hydroxyacyl-CoA dehydrogenase / enoyl-CoA hydratase / 3-hydroxybutyryl-CoA epimerase: PH603_03830.
Step 9: 3-Oxoadipyl-CoA <=> Succinyl-CoA. Succinyl-CoA + Acetyl-CoA <=> CoA + 3-Oxoadipyl-CoA (R00829, EC 2.3.1.16, 2.3.1.174). Catalysed by acetyl-CoA acyltransferase: PH603_08915; 3-oxo-5,6-didehydrosuberyl-CoA/3-oxoadipyl-CoA thiolase: pcaF.

Methylcitrate cycle (module M00982, partly present)
Step 1: Oxaloacetate + Propanoyl-CoA <=> 2-Methylcitrate. Reaction R00931. No gene is listed for this step.
Step 2: 2-Methylcitrate <=> 2-Methyl-trans-aconitate. Reaction R11263. No gene is listed for this step.
Step 3: 2-Methyl-trans-aconitate <=> (Z)-But-2-ene-1,2,3-tricarboxylate. Reaction R11264. No gene is listed for this step.
Step 4: (Z)-But-2-ene-1,2,3-tricarboxylate <=> (2S,3R)-3-Hydroxybutane-1,2,3-tricarboxylate. (2S,3R)-3-Hydroxybutane-1,2,3-tricarboxylate <=> (Z)-But-2-ene-1,2,3-tricarboxylate + H2O (R04425, EC 4.2.1.99). Catalysed by aconitate hydratase A / 2-methylisocitrate dehydratase: acnA.
Step 5: (2S,3R)-3-Hydroxybutane-1,2,3-tricarboxylate <=> Succinate. (2S,3R)-3-Hydroxybutane-1,2,3-tricarboxylate <=> Pyruvate + Succinate (R00409, EC 4.1.3.30). Catalysed by isocitrate/methylisocitrate lyase: aceA.
Step 6: Succinate <=> Fumarate. Reaction R02164 (sdhA, PH603_15895, sdhC, sdhD), as in step 8 of module M00009.
Step 7: Fumarate <=> (S)-Malate. Reaction R01082 (PH603_13650, PH603_16345), as in step 9 of module M00009.
Step 8: (S)-Malate <=> Oxaloacetate. Reaction R00342 (mdh), as in step 10 of module M00009.

Tyrosine degradation, tyrosine => homogentisate (module M00044, partly present)
Step 1: L-Tyrosine <=> 3-(4-Hydroxyphenyl)pyruvate. L-Tyrosine + 2-Oxoglutarate <=> 3-(4-Hydroxyphenyl)pyruvate + L-Glutamate (R00734, EC 2.6.1.1, 2.6.1.9). Catalysed by aspartate aminotransferase: PH603_11705; histidinol-phosphate aminotransferase: hisC.
Step 2: 3-(4-Hydroxyphenyl)pyruvate <=> Homogentisate. 3-(4-Hydroxyphenyl)pyruvate + Oxygen <=> Homogentisate + CO2 (R02521, EC 1.13.11.27). Catalysed by 4-hydroxyphenylpyruvate dioxygenase: hppD (PH603_08995).
Step 3: Homogentisate <=> 4-Maleylacetoacetate. Reaction R02519. No gene is listed for this step.
Step 4: 4-Maleylacetoacetate <=> 4-Fumarylacetoacetate (R03181, EC 5.2.1.2). Catalysed by maleylacetoacetate isomerase: maiA (PH603_09010).
Step 5: 4-Fumarylacetoacetate <=> Acetoacetate + Fumarate. Acetoacetate + Fumarate <=> 4-Fumarylacetoacetate + H2O (R01364, EC 3.7.1.2). Catalysed by fumarylacetoacetate (FAA) hydrolase: PH603_09005.

Pantothenate biosynthesis, valine/L-aspartate => pantothenate (module M00119, partly present)
Step 1: L-Valine <=> 3-Methyl-2-oxobutanoic acid. Reaction R01214 (PH603_13720), as in step 5 of module M00019.
Step 2: 3-Methyl-2-oxobutanoic acid <=> 2-Dehydropantoate. 5,10-Methylenetetrahydrofolate + 3-Methyl-2-oxobutanoic acid + H2O <=> Tetrahydrofolate + 2-Dehydropantoate (R01226, EC 2.1.2.11). Catalysed by 3-methyl-2-oxobutanoate hydroxymethyltransferase: panB (PH603_09725).
Step 3: 2-Dehydropantoate <=> (R)-Pantoate. Reaction R02472. No gene is listed for this step.
Step 4: New starting compound: L-Aspartate <=> beta-Alanine. L-Aspartate <=> beta-Alanine + CO2 (R00489, EC 4.1.1.11). Catalysed by aspartate 1-decarboxylase: PH603_11370.
Step 5: (R)-Pantoate + beta-Alanine <=> Pantothenate. ATP + (R)-Pantoate + beta-Alanine <=> AMP + Diphosphate + Pantothenate (R02473, EC 6.3.2.1). Catalysed by pantoate--beta-alanine ligase: panC (PH603_07945).

Biotin biosynthesis, pimeloyl-ACP/CoA => biotin (module M00123, partly present)
Step 1: Pimeloyl-[acyl-carrier protein] <=> 8-Amino-7-oxononanoate. Pimeloyl-[acyl-carrier protein] + L-Alanine <=> 8-Amino-7-oxononanoate + Acyl-carrier protein + CO2 (R10124, EC 2.3.1.47). Catalysed by 8-amino-7-oxononanoate synthase: PH603_03900.
Step 2: New starting compound: Pimeloyl-CoA <=> 8-Amino-7-oxononanoate. Pimeloyl-CoA + L-Alanine <=> 8-Amino-7-oxononanoate + CoA + CO2 (R03210, EC 2.3.1.47). Catalysed by 8-amino-7-oxononanoate synthase: PH603_03900.
Step 3: 8-Amino-7-oxononanoate <=> 7,8-Diaminononanoate. S-Adenosyl-L-methionine + 8-Amino-7-oxononanoate <=> S-Adenosyl-4-methylthio-2-oxobutanoate + 7,8-Diaminononanoate (R03231, EC 2.6.1.62). Catalysed by adenosylmethionine---8-amino-7-oxononanoate aminotransferase: PH603_03910.
Step 4: 7,8-Diaminononanoate <=> Dethiobiotin. ATP + 7,8-Diaminononanoate + CO2 <=> ADP + Orthophosphate + Dethiobiotin (R03182, EC 6.3.3.3). Catalysed by dethiobiotin synthetase: bioD (PH603_03895).
Step 5: Dethiobiotin <=> Biotin. Reaction R01078. No gene is listed for this step.
